A KEGG organism pathway
Organism: Bacillus sp. N1-1 (Prokaryotes > Bacteria > Bacilli > Bacillus)
Derived from the reference map by orthology, which does not show that the pathway is active here.
Only part of this genome's gene assignments is listed here.

Reaction sequence 1 (genes listed for only part of it)
(1) Acetyl-CoA + Oxaloacetate <=> Citrate. Citrate + CoA <=> Acetyl-CoA + H2O + Oxaloacetate (R00351, EC 2.3.3.5). Catalysed by 2-methylcitrate synthase: citZ (GNK04_16195).
(2) Citrate <=> cis-Aconitate. Reaction R01325.
(3) cis-Aconitate <=> Isocitrate. Reaction R01900.
(4) Isocitrate => Glyoxylate. Isocitrate <=> Succinate + Glyoxylate (R00479, EC 4.1.3.1). Catalysed by isocitrate/methylisocitrate lyase: aceA (GNK04_08525).
(5) Acetyl-CoA + Glyoxylate => (S)-Malate. Reaction R00472 or R00473 then R10612.
(6) (S)-Malate <=> Oxaloacetate. (S)-Malate + NAD+ <=> Oxaloacetate + NADH + H+ (R00342, EC 1.1.1.37). Catalysed by malate dehydrogenase: mdh (GNK04_16185).

Further reactions
(R)-Methylmalonyl-CoA <=> Succinyl-CoA (R00833, EC 5.4.99.2). Catalysed by methylmalonyl-CoA mutase, C-terminal domain: mce (GNK04_14200).
Glycolate + Oxygen <=> Glyoxylate + Hydrogen peroxide (R00475, EC 1.1.3.15). Catalysed by glycolate dehydrogenase FAD-linked subunit: GNK04_12075.
Glyoxylate + L-Glutamate => 2-Oxoglutarate + Glycine. Glycine + 2-Oxoglutarate <=> Glyoxylate + L-Glutamate (R00372, EC 2.6.1.-). Catalysed by 2-aminoadipate transaminase: GNK04_17215.
Glyoxylate => Glycine. L-Alanine + Glyoxylate <=> Pyruvate + Glycine (R00369, EC 2.6.1.-). Catalysed by 2-aminoadipate transaminase: GNK04_17215.
Glycine => Ammonia. Glycine + Tetrahydrofolate + NAD+ <=> 5,10-Methylenetetrahydrofolate + Ammonia + CO2 + NADH + H+ (R01221, EC 1.4.1.27). Catalysed by glycine cleavage system T protein (aminomethyltransferase): gcvT (GNK04_14485); glycine cleavage system H protein: gcvH (GNK04_18330).
Glycolaldehyde <=> Glycolate. Glycolaldehyde + NAD+ + H2O <=> Glycolate + NADH + H+ (R01333, EC 1.2.1.21). Catalysed by lactaldehyde dehydrogenase / glycolaldehyde dehydrogenase: aldA (GNK04_11500).
Glycolate => Glyoxylate. Glycolate + Acceptor <=> Glyoxylate + Reduced acceptor (R00476, EC 1.1.99.14). Catalysed by glycolate dehydrogenase FAD-linked subunit: GNK04_12075.
L-Glutamate => L-Glutamine. ATP + L-Glutamate + Ammonia <=> ADP + Orthophosphate + L-Glutamine (R00253, EC 6.3.1.2). Catalysed by glutamine synthetase: glnA (GNK04_05625), glnA (GNK04_10645).
4-Hydroxy-2-oxoglutarate <=> Pyruvate + Glyoxylate (R00470, EC 4.1.3.42). Catalysed by 2-dehydro-3-deoxyphosphogluconate aldolase / (4S)-4-hydroxy-2-oxoglutarate aldolase: eda (GNK04_19930).
N-Formylderivatives => Formate. 10-Formyltetrahydrofolate + H2O <=> Formate + Tetrahydrofolate (R00944, EC 3.5.1.10). Catalysed by formyltetrahydrofolate deformylase: purU (GNK04_18720).

Name of this pathway: Glyoxylate and dicarboxylate metabolism - Bacillus sp. N1-1
KEGG pathway bacn00630
Class: Metabolism > Carbohydrate metabolism

Modules complete in this genome
Glyoxylate cycle (M00012)
